# De Novo Triacylglycerol Biosynthesis TG(14:0/22:4(7Z,10Z,13Z,16Z)/22:6(4Z,7Z,10Z,13Z,16Z,19Z)) (SMP0064319, PW065329)

Organism: Mus musculus
Category: Metabolite Pathway / Metabolic
Propagated by homology from SMP0016733

## Summary
A triglyceride (TG, triacylglycerol, TAG, or triacylglyceride) is an ester derived from glycerol and three fatty acids. Triglycerides are the main constituents of body fat in humans and other animals, as well as vegetable fat. They are also present in the blood to enable the bidirectional transference of adipose fat and blood glucose from the liver, and are a major component of human skin oils (Wikipedia). De novo biosynthesis of triglycerides is also known as the phosphatidic acid pathway, and it is mainly associated with the liver and adipose tissue. All membrane-localized enzymes are coloured dark green in the image. First, dihydroxyacetone phosphate (or glycerone phosphate) from glycolysis is used by the cytosolic enzyme glycerol-3-phosphate dehydrogenase [NAD(+)] to synthesize sn-glycerol 3-phosphate. Second, the mitochondrial outer membrane enzyme glycerol-3-phosphate acyltransferase esterifies an acyl-group to the sn-1 position of sn-glycerol 3-phosphate to form 1-acyl-sn-glycerol 3-phosphate (lysophosphatidic acid or LPA). The next three steps are localized to the endoplasmic reticulum membrane. The enzyme 1-acyl-sn-glycerol-3-phosphate acyltransferase converts LPA into phosphatidic acid (1,2-diacyl-sn-glycerol 3-phosphate) by esterifying an acyl-group to the sn-2 position of the glycerol backbone. Next, magnesium-dependent phosphatidate phosphatase catalyzes the conversion of phosphatidic acid into diacylglycerol. Last, the enzyme diacylglycerol O-acyltransferase synthesizes triacylglycerol from diacylglycerol and a fatty acyl-CoA.

## Steps
1. NADH + Dihydroxyacetone phosphate + Hydrogen Ion => NAD + Glycerol 3-phosphate; catalysed by Glycerol-3-phosphate dehydrogenase [NAD(+)], cytoplasmic (Gpd1)
2. Tetradecanoyl-CoA + Glycerol 3-phosphate => Coenzyme A + LPA(14:0/0:0); catalysed by Glycerol-3-phosphate acyltransferase 1, mitochondrial (Gpam)
3. Transport: LPA(14:0/0:0) [Mitochondrial Outer Membrane] => LPA(14:0/0:0) [Endoplasmic Reticulum Membrane]
4. LPA(14:0/0:0) + Adrenoyl-CoA => Coenzyme A + PA(14:0/22:4(7Z,10Z,13Z,16Z)); catalysed by 1-acyl-sn-glycerol-3-phosphate acyltransferase beta (Agpat2)
5. Water + PA(14:0/22:4(7Z,10Z,13Z,16Z)) => DG(14:0/22:4(7Z,10Z,13Z,16Z)/0:0) + Phosphate; catalysed by Phosphatidate phosphatase LPIN1 (Lpin1)
6. Docosahexaenoyl-CoA + DG(14:0/22:4(7Z,10Z,13Z,16Z)/0:0) => Coenzyme A + TG(14:0/22:4(7Z,10Z,13Z,16Z)/22:6(4Z,7Z,10Z,13Z,16Z,19Z)); catalysed by Diacylglycerol O-acyltransferase 1 (Dgat1)

## Linked pathways
Glycolysis via Dihydroxyacetone phosphate

## Proteins
Diacylglycerol O-acyltransferase 1 (Dgat1, Q9Z2A7); Glycerol-3-phosphate acyltransferase 1, mitochondrial (Gpam, Q61586); Phosphatidate phosphatase LPIN1 (Lpin1, Q91ZP3); 1-acyl-sn-glycerol-3-phosphate acyltransferase beta (Agpat2, Q8K3K7); Glycerol-3-phosphate dehydrogenase [NAD(+)], cytoplasmic (Gpd1, P13707)

## Metabolites
Adrenoyl-CoA; Coenzyme A; DG(14:0/22:4(7Z,10Z,13Z,16Z)/0:0); Dihydroxyacetone phosphate; Docosahexaenoyl-CoA; Glycerol 3-phosphate; Hydrogen Ion; LPA(14:0/0:0); NAD; NADH; PA(14:0/22:4(7Z,10Z,13Z,16Z)); Phosphate; TG(14:0/22:4(7Z,10Z,13Z,16Z)/22:6(4Z,7Z,10Z,13Z,16Z,19Z)); Tetradecanoyl-CoA; Water

## References
PMID 8944226, PMID 3027100, PMID 3755721, PMID 3015943, PMID 11792863, PMID 11138012, PMID 16141072